Path2Models BMID000000140274: Polycyclic aromatic hydrocarbon degradation
Organism: Dehalococcoides sp. (strain VS)
3 reactions and 1 gene.
The model assigns no subsystems; reactions are grouped by the KEGG pathway of their KEGG reaction, so a group may be only a fragment of its pathway. Arrows are two-way because the pipeline did not curate directions.

1. R05657 (MNXR59905_i), EC 2.1.1.-
   1-phenanthrol + CH3-R ⇌ L-argininium(1+) + 1-methoxyphenanthrene  (intracellular)
   Genes: DhcVS_936
   KEGG R05657

2. R09180 (MNXR61052_i), EC 2.1.1.-
   CH3-R + 1-Hydroxy-6-methoxypyrene ⇌ 1,6-Dimethoxypyrene + L-argininium(1+)  (intracellular)
   Genes: DhcVS_936
   KEGG R09180

3. R09177 (MNXR18659_i), EC 2.1.1.-
   H(+) + S-adenosyl-L-homocysteine + 1-Methoxypyrene ⇌ S-adenosyl-L-methionine + 1-Hydroxypyrene  (intracellular)
   Genes: DhcVS_936
   KEGG R09177